A KEGG organism pathway
Organism: Aeromonas dhakensis (Prokaryotes > Bacteria > other Gammaproteobacteria > Aeromonas) (part 7 of 9)
The steps and any description are KEGG's general ones. This genome's genes are matched to them by orthology.

Further reactions:
  Oxaloacetate <=> L-Aspartate. L-Aspartate + H2O + Oxygen <=> Oxaloacetate + Ammonia + Hydrogen peroxide (R00357, EC 1.4.3.16). Catalysed by L-aspartate oxidase: CK627_07890.
  Glyoxylate <=> Glycolate. Glycolate + NAD+ <=> Glyoxylate + NADH + H+ (R00717, EC 1.1.1.29). Catalysed by glycerate dehydrogenase: CK627_09575.
  2-Oxoglutarate <=> Succinyl-CoA. 2-Oxoglutarate + CoA + NAD+ <=> Succinyl-CoA + CO2 + NADH + H+ (R08549, EC 1.2.1.105). Catalysed by 2-oxoglutarate dehydrogenase E1 component: sucA; dihydrolipoyl dehydrogenase: lpdA; 2-oxoglutarate dehydrogenase E2 component (dihydrolipoamide succinyltransferase): CK627_16405.
  D-Glutamate <=> D-Glutamine. D-Glutamine + H2O <=> D-Glutamate + Ammonia (R01579, EC 3.5.1.2). Catalysed by glutaminase: CK627_08370.
  L-Glutamine <=> D-Glutamine (R00579, EC 5.1.1.10). Catalysed by amino-acid racemase: CK627_22380; amino-acid racemase: alr.
  2-Methylprop-2-enoyl-CoA <=> (S)-3-Hydroxyisobutyryl-CoA. 2-Methylprop-2-enoyl-CoA + H2O <=> (S)-3-Hydroxyisobutyryl-CoA (R04224, EC 4.2.1.17). Catalysed by 3-hydroxyacyl-CoA dehydrogenase / enoyl-CoA hydratase / 3-hydroxybutyryl-CoA epimerase: fadJ; 3-hydroxyacyl-CoA dehydrogenase / enoyl-CoA hydratase / 3-hydroxybutyryl-CoA epimerase / enoyl-CoA isomerase: fadB.
  (S)-3-Hydroxyisobutyrate <=> (S)-Methylmalonate semialdehyde. (S)-3-Hydroxyisobutyrate + NAD+ <=> (S)-Methylmalonate semialdehyde + NADH + H+ (R05066, EC 1.1.1.31). Catalysed by 3-hydroxyisobutyrate dehydrogenase: mmsB (CK627_14060).
  (S)-Methylmalonate semialdehyde <=> Propanoyl-CoA. (S)-Methylmalonate semialdehyde + CoA + NAD+ <=> Propanoyl-CoA + CO2 + NADH + H+ (R00935, EC 1.2.1.27). Catalysed by malonate-semialdehyde dehydrogenase (acetylating) / methylmalonate-semialdehyde dehydrogenase: mmsA.
  (S)-Methylmalonate semialdehyde <=> L-3-Aminoisobutanoate. L-Alanine + (S)-Methylmalonate semialdehyde <=> Pyruvate + L-3-Aminoisobutanoate (R04187, EC 2.6.1.18). Catalysed by beta-alanine--pyruvate transaminase: CK627_05005.
  (S)-Methylmalonate semialdehyde <=> L-3-Aminoisobutanoate. L-3-Aminoisobutanoate + 2-Oxoglutarate <=> (S)-Methylmalonate semialdehyde + L-Glutamate (R04188, EC 2.6.1.22). Catalysed by 4-aminobutyrate aminotransferase / (S)-3-amino-2-methylpropionate transaminase / 5-aminovalerate transaminase: gabT.
  2-Methylpropanoyl-CoA <=> [Dihydrolipoyllysine-residue (2-methylpropanoyl)transferase] S-(2-methylpropanoyl)dihydrolipoyllysine. 2-Methylpropanoyl-CoA + Enzyme N6-(dihydrolipoyl)lysine <=> CoA + [Dihydrolipoyllysine-residue (2-methylpropanoyl)transferase] S-(2-methylpropanoyl)dihydrolipoyllysine (R02662, EC 2.3.1.168). Catalysed by 2-oxoisovalerate dehydrogenase E2 component (dihydrolipoyl transacylase): CK627_11475.
  D-Phenylalanine <=> Phenylpyruvate. D-Phenylalanine + H2O + Quinone <=> Phenylpyruvate + Ammonia + Hydroquinone (R01374, EC 1.4.5.1). Catalysed by D-amino-acid dehydrogenase: CK627_16255.
  Phenylpyruvate <=> 2-Hydroxyphenylacetate. Phenylpyruvate + Oxygen <=> 2-Hydroxyphenylacetate + CO2 (R01372, EC 1.13.11.27). Catalysed by 4-hydroxyphenylpyruvate dioxygenase: hppD.
  2-Phenylacetamide <=> Phenylacetic acid. 2-Phenylacetamide + H2O <=> Phenylacetic acid + Ammonia (R02540, EC 3.5.1.4). Catalysed by amidase: CK627_07580.
  L-Phenylalanine <=> N-Acetyl-L-phenylalanine. Acetyl-CoA + L-Phenylalanine <=> CoA + N-Acetyl-L-phenylalanine (R00693, EC 2.3.1.53). Catalysed by L-phenylalanine/L-methionine N-acetyltransferase: CK627_02220.
  L-Phenylalanine <=> 2-Phenylacetamide. L-Phenylalanine + Oxygen <=> 2-Phenylacetamide + CO2 (R00698, EC 1.11.1.21). Catalysed by catalase-peroxidase: katG (CK627_14840).
  L-Phenylalanine <=> L-Tyrosine. Tetrahydrobiopterin + L-Phenylalanine + Oxygen <=> Dihydrobiopterin + L-Tyrosine + H2O (R01795, EC 1.14.16.1). Catalysed by phenylalanine-4-hydroxylase: CK627_16595.
  Mandelonitrile <=> Prunasin. Prunasin + H2O <=> Mandelonitrile + D-Glucose (R02558, EC 3.2.1.21). Catalysed by beta-glucosidase: CK627_12380.
  Prunasin <=> Amygdalin. Prunasin + D-Glucose <=> Amygdalin + H2O (R02985, EC 3.2.1.21). Catalysed by beta-glucosidase: CK627_12380.
  Quercetin <=> Isoquercitrin. Isoquercitrin + H2O <=> Quercetin + beta-D-Glucose (R13065, EC 3.2.1.21). Catalysed by beta-glucosidase: CK627_12380.
  4-Coumaryl alcohol <=> p-Hydroxyphenyl lignin (R04007, EC 1.11.1.21). Catalysed by catalase-peroxidase: katG.
  Coniferyl alcohol <=> Guaiacyl lignin (R02596, EC 1.11.1.21). Catalysed by catalase-peroxidase: katG.
  Sinapyl alcohol <=> Syringyl lignin (R03919, EC 1.11.1.21). Catalysed by catalase-peroxidase: katG.
  Itaconate <=> Itaconyl-CoA. ATP + Itaconate + CoA <=> ADP + Orthophosphate + Itaconyl-CoA (R02404, EC 6.2.1.5). Catalysed by succinyl-CoA synthetase alpha subunit: CK627_16395; succinyl-CoA synthetase beta subunit: CK627_16400.
  Glycerone phosphate <=> Methylglyoxal. Glycerone phosphate <=> Methylglyoxal + Orthophosphate (R01016, EC 4.2.3.3). Catalysed by methylglyoxal synthase: CK627_01395.
  GTP <=> GMP. GTP + H2O <=> GMP + Diphosphate (R00426, EC 3.6.1.9). Catalysed by nucleoside triphosphate diphosphatase: CK627_08030.
  GTP <=> Guanosine 3'-diphosphate 5'-triphosphate. ATP + GTP <=> AMP + Guanosine 3'-diphosphate 5'-triphosphate (R00429, EC 2.7.6.5). Catalysed by GTP pyrophosphokinase: CK627_08025; GTP diphosphokinase / guanosine-3',5'-bis(diphosphate) 3'-diphosphatase: CK627_03715.
  Guanosine 3'-diphosphate 5'-triphosphate <=> Guanosine 3',5'-bis(diphosphate). Guanosine 3'-diphosphate 5'-triphosphate + H2O <=> Guanosine 3',5'-bis(diphosphate) + Orthophosphate (R03409, EC 3.6.1.11, 3.6.1.40). Catalysed by exopolyphosphatase / guanosine-5'-triphosphate,3'-diphosphate pyrophosphatase: CK627_04225, ppx (CK627_11650).
  Guanosine 3',5'-bis(diphosphate) <=> GDP. Guanosine 3',5'-bis(diphosphate) + H2O <=> GDP + Diphosphate (R00336, EC 3.1.7.2). Catalysed by GTP diphosphokinase / guanosine-3',5'-bis(diphosphate) 3'-diphosphatase: CK627_03715.
  GDP <=> GTP. GTP + Pyruvate <=> GDP + Phosphoenolpyruvate (R00430, EC 2.7.1.40). Catalysed by pyruvate kinase: CK627_10520, pyk.
  GTP <=> 3',5'-Cyclic GMP. GTP <=> 3',5'-Cyclic GMP + Diphosphate (R00434, EC 4.6.1.1). Catalysed by adenylate cyclase, class 1: CK627_06155; adenylate cyclase, class 2: CK627_15925.
  GMP <=> Guanosine. ATP + Guanosine <=> ADP + GMP (R01228, EC 2.7.1.73). Catalysed by inosine kinase: CK627_13580.
  Guanine <=> GMP. GMP + Diphosphate <=> Guanine + 5-Phospho-alpha-D-ribose 1-diphosphate (R01229, EC 2.4.2.22, 2.4.2.8). Catalysed by hypoxanthine phosphoribosyltransferase: hpt (CK627_22175); xanthine phosphoribosyltransferase: CK627_08640.
  Xanthine <=> Xanthosine 5'-phosphate. Xanthosine 5'-phosphate + Diphosphate <=> Xanthine + 5-Phospho-alpha-D-ribose 1-diphosphate (R02142, EC 2.4.2.22, 2.4.2.8). Catalysed by hypoxanthine phosphoribosyltransferase: hpt; xanthine phosphoribosyltransferase: CK627_08640.
  Xanthosine 5'-phosphate <=> Xanthosine. Xanthosine 5'-phosphate + H2O <=> Xanthosine + Orthophosphate (R02719, EC 3.1.3.5). Catalysed by 5'-nucleotidase: CK627_09990, CK627_16470; 5'-nucleotidase: CK627_12560; 5'/3'-nucleotidase: CK627_08065; 5'-nucleotidase / UDP-sugar diphosphatase: CK627_21190.
  Xanthosine <=> Xanthine. Xanthosine + Orthophosphate <=> Xanthine + alpha-D-Ribose 1-phosphate (R02297, EC 2.4.2.1). Catalysed by purine-nucleoside phosphorylase: deoD; purine/pyrimidine-nucleoside phosphorylase: CK627_14475.
  dGTP <=> dGMP. dGTP + H2O <=> dGMP + Diphosphate (R01855, EC 3.6.1.-). Catalysed by XTP/dITP diphosphohydrolase: rdgB (CK627_08220).
  dGTP <=> Deoxyguanosine. dGTP + H2O <=> Deoxyguanosine + Triphosphate (R01856, EC 3.1.5.1). Catalysed by dGTPase: CK627_21685.
  Deoxyguanosine <=> dGMP. dGMP + H2O <=> Deoxyguanosine + Orthophosphate (R01968, EC 3.1.3.5, 3.1.3.89). Catalysed by 5'-nucleotidase: CK627_09990, CK627_16470; 5'-nucleotidase: CK627_12560; 5'/3'-nucleotidase: CK627_08065; 5'-deoxynucleotidase: CK627_13905; 5'-nucleotidase / UDP-sugar diphosphatase: CK627_21190.
  Deoxyguanosine <=> Guanine. Deoxyguanosine + Orthophosphate <=> Guanine + 2-Deoxy-D-ribose 1-phosphate (R01969, EC 2.4.2.1). Catalysed by purine-nucleoside phosphorylase: deoD.
  GTP <=> dGTP. GTP + Formate <=> dGTP + CO2 + H2O (R11633, EC 1.1.98.6). Catalysed by ribonucleoside-triphosphate reductase (formate): CK627_20010.
  Dihydrofolate <=> Folate. Dihydrofolate + NAD+ <=> Folate + NADH + H+ (R02235, EC 1.5.1.3). Catalysed by dihydrofolate reductase: CK627_08840.
  Folate <=> Tetrahydrofolate. Tetrahydrofolate + 2 NAD+ <=> Folate + 2 NADH + 2 H+ (R00937, EC 1.5.1.3). Catalysed by dihydrofolate reductase: CK627_08840.
  Tetrahydrofolate <=> 10-Formyltetrahydrofolate. 10-Formyltetrahydrofolate + H2O <=> Formate + Tetrahydrofolate (R00944, EC 3.5.1.10). Catalysed by formyltetrahydrofolate deformylase: purU (CK627_19600).
  Folinic acid <=> 5,10-Methenyltetrahydrofolate. ATP + Folinic acid + H+ <=> ADP + Orthophosphate + 5,10-Methenyltetrahydrofolate (R02301, EC 6.3.3.2). Catalysed by 5-formyltetrahydrofolate cyclo-ligase: CK627_12170.
  Tetrahydrofolate <=> 10-Formyltetrahydrofolate. L-Methionyl-tRNA + 10-Formyltetrahydrofolate <=> Tetrahydrofolate + N-Formylmethionyl-tRNA (R03940, EC 2.1.2.9). Catalysed by methionyl-tRNA formyltransferase: CK627_03030, CK627_05065.
  Tetrahydrofolate <=> 5,10-Methenyltetrahydrofolate. 5'-Phosphoribosylglycinamide + 5,10-Methenyltetrahydrofolate + H2O <=> 5'-Phosphoribosyl-N-formylglycinamide + Tetrahydrofolate (R04326, EC 2.1.2.2). Catalysed by phosphoribosylglycinamide formyltransferase 1: CK627_11690.
  Folate <=> Tetrahydrofolate. Tetrahydrofolate + 2 NADP+ <=> Folate + 2 NADPH + 2 H+ (R00940, EC 1.5.1.3). Catalysed by dihydrofolate reductase: CK627_08840.
  Dihydrofolate <=> Folate. Dihydrofolate + NADP+ <=> Folate + NADPH + H+ (R02236, EC 1.5.1.3). Catalysed by dihydrofolate reductase: CK627_08840.
  L-Methionine <=> Methanethiol. O-Acetyl-L-homoserine + Methanethiol <=> L-Methionine + Acetate (R00651, EC 2.5.1.49). Catalysed by O-acetylhomoserine (thiol)-lyase: CK627_06330.
  Thiosulfate <=> Sulfite. Thiosulfate + Cyanide ion <=> Sulfite + Thiocyanate (R01931, EC 2.8.1.1). Catalysed by thiosulfate sulfurtransferase: CK627_04275.
  P1,P4-Bis(5'-adenosyl)tetraphosphate <=> ADP. P1,P4-Bis(5'-adenosyl)tetraphosphate + H2O <=> 2 ADP (R00125, EC 3.6.1.41). Catalysed by bis(5'-nucleosyl)-tetraphosphatase (symmetrical): CK627_21515.
  AMP <=> Adenine. AMP + H2O <=> Adenine + D-Ribose 5-phosphate (R00182, EC 3.2.2.4). Catalysed by pyrimidine/purine-5'-nucleotide nucleosidase: CK627_20370.
  Adenosine <=> Adenine. Adenosine + Orthophosphate <=> Adenine + alpha-D-Ribose 1-phosphate (R01561, EC 2.4.2.1). Catalysed by purine-nucleoside phosphorylase: deoD; purine-nucleoside/S-methyl-5'-thioadenosine phosphorylase / adenosine deaminase: CK627_02605; purine/pyrimidine-nucleoside phosphorylase: CK627_14475.
  AMP <=> Adenine. AMP + Diphosphate <=> Adenine + 5-Phospho-alpha-D-ribose 1-diphosphate (R00190, EC 2.4.2.7). Catalysed by adenine phosphoribosyltransferase: CK627_14825.
  ATP <=> AMP. ATP + H2O <=> AMP + Diphosphate (R00087, EC 3.6.1.9). Catalysed by nucleoside triphosphate diphosphatase: CK627_08030.
  ATP <=> 3',5'-Cyclic AMP. ATP <=> 3',5'-Cyclic AMP + Diphosphate (R00089, EC 4.6.1.1). Catalysed by adenylate cyclase, class 1: CK627_06155; adenylate cyclase, class 2: CK627_15925.
  3',5'-Cyclic AMP <=> AMP. 3',5'-Cyclic AMP + H2O <=> AMP (R00191, EC 3.1.4.53). Catalysed by 3',5'-cyclic-AMP phosphodiesterase: CK627_01050.
  dATP <=> dADP. dATP + Pyruvate <=> dADP + Phosphoenolpyruvate (R01138, EC 2.7.1.40). Catalysed by pyruvate kinase: CK627_10520, pyk.
  dADP <=> dAMP. ATP + dAMP <=> ADP + dADP (R01547, EC 2.7.4.3). Catalysed by adenylate kinase: CK627_13565.
  dAMP <=> Deoxyadenosine. dAMP + H2O <=> Deoxyadenosine + Orthophosphate (R02088, EC 3.1.3.5, 3.1.3.89). Catalysed by 5'-nucleotidase: CK627_09990, CK627_16470; 5'-nucleotidase: CK627_12560; 5'/3'-nucleotidase: CK627_08065; 5'-deoxynucleotidase: CK627_13905; 5'-nucleotidase / UDP-sugar diphosphatase: CK627_21190.
  Deoxyadenosine <=> Deoxyinosine. Deoxyadenosine + H2O <=> Deoxyinosine + Ammonia (R02556, EC 3.5.4.4). Catalysed by adenosine deaminase: CK627_05150.
  Deoxyadenosine <=> Adenine. Deoxyadenosine + Orthophosphate <=> Adenine + 2-Deoxy-D-ribose 1-phosphate (R02557, EC 2.4.2.1). Catalysed by purine-nucleoside phosphorylase: deoD.
  ATP <=> dATP. ATP + Formate <=> dATP + CO2 + H2O (R11634, EC 1.1.98.6). Catalysed by ribonucleoside-triphosphate reductase (formate): CK627_20010.
  Hydrogen sulfide <=> Sulfur. Hydrogen sulfide + NAD+ <=> Sulfur + NADH + H+ (R10419, EC 1.8.1.18). Catalysed by CoA-dependent NAD(P)H sulfur oxidoreductase: CK627_02620.
  Hydrogen sulfide <=> Sulfur. Hydrogen sulfide + NADP+ <=> Sulfur + NADPH + H+ (R10438, EC 1.8.1.18). Catalysed by CoA-dependent NAD(P)H sulfur oxidoreductase: CK627_02620.
  L-Methionine <=> Methanethiol. L-Methionine + H2O <=> Methanethiol + Ammonia + 2-Oxobutanoate (R00654, EC 4.4.1.11). Catalysed by methionine-gamma-lyase: CK627_16315.
  L-Methionine <=> L-Methionine S-oxide. L-Methionine + Thioredoxin disulfide + H2O <=> L-Methionine S-oxide + Thioredoxin (R02025, EC 1.8.4.14). Catalysed by L-methionine (R)-S-oxide reductase: CK627_15340.
  Cob(I)yrinate a,c diamide <=> Adenosyl cobyrinate a,c diamide. Cob(I)yrinate a,c diamide + ATP <=> Adenosyl cobyrinate a,c diamide + Triphosphate (R05220, EC 2.5.1.17). Catalysed by cob(I)alamin adenosyltransferase: CK627_03200, CK627_16915.
  1-(5'-Phosphoribosyl)-5-amino-4-imidazolecarboxamide <=> 5-Amino-4-imidazolecarboxyamide. 1-(5'-Phosphoribosyl)-5-amino-4-imidazolecarboxamide + Diphosphate <=> 5-Amino-4-imidazolecarboxyamide + 5-Phospho-alpha-D-ribose 1-diphosphate (R04378, EC 2.4.2.7). Catalysed by adenine phosphoribosyltransferase: CK627_14825.
  IMP <=> Inosine. ATP + Inosine <=> ADP + IMP (R01131, EC 2.7.1.73). Catalysed by inosine kinase: CK627_13580.
  Hypoxanthine <=> Adenine. Adenine + H2O <=> Hypoxanthine + Ammonia (R01244, EC 3.5.4.2). Catalysed by adenine deaminase: CK627_12565.
  Hypoxanthine <=> Deoxyinosine. Deoxyinosine + Orthophosphate <=> Hypoxanthine + 2-Deoxy-D-ribose 1-phosphate (R02748, EC 2.4.2.1). Catalysed by purine-nucleoside phosphorylase: deoD.
  IMP <=> Hypoxanthine. IMP + Diphosphate <=> Hypoxanthine + 5-Phospho-alpha-D-ribose 1-diphosphate (R01132, EC 2.4.2.8). Catalysed by hypoxanthine phosphoribosyltransferase: hpt.
  IMP <=> GMP. IMP + Ammonia + NADP+ <=> GMP + NADPH + H+ (R01134, EC 1.7.1.7). Catalysed by GMP reductase: CK627_09600.
  Dimethylallyl diphosphate <=> tRNA containing 6-isopentenyladenosine. Dimethylallyl diphosphate + tRNA adenine <=> Diphosphate + tRNA containing 6-isopentenyladenosine (R01122, EC 2.5.1.75). Catalysed by tRNA dimethylallyltransferase: CK627_21600.
  3-Methyl-2-oxobutanoic acid <=> L-Valine. L-Valine + Pyruvate <=> 3-Methyl-2-oxobutanoic acid + L-Alanine (R01215, EC 2.6.1.66). Catalysed by valine--pyruvate aminotransferase: CK627_03865; alanine-synthesizing transaminase: CK627_12930.
  3-Methyl-2-oxobutanoic acid <=> [Dihydrolipoyllysine-residue (2-methylpropanoyl)transferase] S-(2-methylpropanoyl)dihydrolipoyllysine. 3-Methyl-2-oxobutanoic acid + Enzyme N6-(lipoyl)lysine <=> [Dihydrolipoyllysine-residue (2-methylpropanoyl)transferase] S-(2-methylpropanoyl)dihydrolipoyllysine + CO2 (R01701, EC 1.2.4.4). Catalysed by 2-oxoisovalerate dehydrogenase E1 component subunit alpha: pdhA; 2-oxoisovalerate dehydrogenase E1 component subunit beta: CK627_11470.
  2-Oxobutanoate <=> Propanoyl-CoA. 2-Oxobutanoate + CoA <=> Propanoyl-CoA + Formate (R06987, EC 2.3.1.54). Catalysed by formate C-acetyltransferase: pflB.
  2-Oxobutanoate <=> 2-(alpha-Hydroxypropyl)thiamine diphosphate. 2-Oxobutanoate + Thiamin diphosphate <=> 2-(alpha-Hydroxypropyl)thiamine diphosphate + CO2 (R10996, EC 1.2.4.4). Catalysed by 2-oxoisovalerate dehydrogenase E1 component subunit alpha: pdhA; 2-oxoisovalerate dehydrogenase E1 component subunit beta: CK627_11470.
  2-(alpha-Hydroxypropyl)thiamine diphosphate <=> Enzyme N6-(S-propyldihydrolipoyl)lysine. 2-(alpha-Hydroxypropyl)thiamine diphosphate + Enzyme N6-(lipoyl)lysine <=> Enzyme N6-(S-propyldihydrolipoyl)lysine + Thiamin diphosphate (R10997, EC 1.2.4.4). Catalysed by 2-oxoisovalerate dehydrogenase E1 component subunit alpha: pdhA; 2-oxoisovalerate dehydrogenase E1 component subunit beta: CK627_11470.
  (S)-3-Methyl-2-oxopentanoic acid <=> [Dihydrolipoyllysine-residue (2-methylpropanoyl)transferase] S-(2-methylbutanoyl)dihydrolipoyllysine. (S)-3-Methyl-2-oxopentanoic acid + Enzyme N6-(lipoyl)lysine <=> [Dihydrolipoyllysine-residue (2-methylpropanoyl)transferase] S-(2-methylbutanoyl)dihydrolipoyllysine + CO2 (R04225, EC 1.2.4.4). Catalysed by 2-oxoisovalerate dehydrogenase E1 component subunit alpha: pdhA; 2-oxoisovalerate dehydrogenase E1 component subunit beta: CK627_11470.
  (S)-2-Methylbutanoyl-CoA <=> [Dihydrolipoyllysine-residue (2-methylpropanoyl)transferase] S-(2-methylbutanoyl)dihydrolipoyllysine. (S)-2-Methylbutanoyl-CoA + Enzyme N6-(dihydrolipoyl)lysine <=> CoA + [Dihydrolipoyllysine-residue (2-methylpropanoyl)transferase] S-(2-methylbutanoyl)dihydrolipoyllysine (R03174, EC 2.3.1.168). Catalysed by 2-oxoisovalerate dehydrogenase E2 component (dihydrolipoyl transacylase): CK627_11475.
  D-Fructose <=> D-Fructose 6-phosphate. ATP + D-Fructose <=> ADP + D-Fructose 6-phosphate (R00760, EC 2.7.1.4). Catalysed by fructokinase: CK627_07805, CK627_10890.
  D-Fructose 1-phosphate <=> Glycerone phosphate. D-Fructose 1-phosphate <=> Glycerone phosphate + D-Glyceraldehyde (R02568, EC 4.1.2.13). Catalysed by fructose-bisphosphate aldolase, class II: CK627_07820.
  D-Fructose 1-phosphate <=> D-Fructose 1,6-bisphosphate. ATP + D-Fructose 1-phosphate <=> ADP + D-Fructose 1,6-bisphosphate (R13203, EC 2.7.1.56). Catalysed by 1-phosphofructokinase: pfkB (CK627_15570).
  D-Fructose <=> D-Fructose 1-phosphate. Protein N(pi)-phospho-L-histidine + D-Fructose <=> Protein histidine + D-Fructose 1-phosphate (R03232, EC 2.7.1.202). Catalysed by fructose PTS system EIIB component: CK627_19060; fructose PTS system EIIBC or EIIC component: CK627_15565.
  alpha-D-Glucose <=> beta-D-Glucose (R01602, EC 5.1.3.3). Catalysed by aldose 1-epimerase: galM, CK627_18935.
  beta-D-Glucose <=> beta-D-Glucose 6-phosphate. ATP + beta-D-Glucose <=> ADP + beta-D-Glucose 6-phosphate (R01600, EC 2.7.1.2). Catalysed by glucokinase: CK627_19445.
  beta-D-Glucose <=> beta-D-Glucose 6-phosphate. Polyphosphate + beta-D-Glucose <=> Polyphosphate + beta-D-Glucose 6-phosphate (R02187, EC 2.7.1.63). Catalysed by polyphosphate glucokinase: CK627_21630.
  alpha-D-Glucose 6-phosphate <=> alpha-D-Glucose. Protein N(pi)-phospho-L-histidine + D-Glucose <=> Protein histidine + alpha-D-Glucose 6-phosphate (R02738, EC 2.7.1.199). Catalysed by sugar PTS system EIIA component: CK627_10575; glucose PTS system EIICB or EIICBA component: CK627_20295; maltose/glucose PTS system EIICB component: CK627_19010.
  CTP <=> CMP. CTP + H2O <=> CMP + Diphosphate (R00515, EC 3.6.1.9, 3.6.1.-). Catalysed by nucleoside triphosphate diphosphatase: CK627_08030; nucleoside triphosphate pyrophosphatase: CK627_05830.
  CMP <=> Cytosine. CMP + H2O <=> Cytosine + D-Ribose 5-phosphate (R00510, EC 3.2.2.10). Catalysed by pyrimidine/purine-5'-nucleotide nucleosidase: CK627_20370.
  CMP <=> Cytidine. CMP + H2O <=> Cytidine + Orthophosphate (R00511, EC 3.1.3.5, 3.1.3.-). Catalysed by 5'-nucleotidase: CK627_09990, CK627_16470; 5'-nucleotidase: CK627_12560; 5'/3'-nucleotidase: CK627_08065; pyrimidine 5'-nucleotidase: CK627_15795; 5'-nucleotidase / UDP-sugar diphosphatase: CK627_21190.
  Cytidine <=> Uridine. Cytidine + H2O <=> Uridine + Ammonia (R01878, EC 3.5.4.5). Catalysed by cytidine deaminase: CK627_16540.
  Uridine <=> Uracil. Uridine + H2O <=> Uracil + D-Ribose (R01080, EC 3.2.2.3, 3.2.2.8). Catalysed by pyrimidine-specific ribonucleoside hydrolase: CK627_18770.
  Uracil <=> Cytosine. Cytosine + H2O <=> Uracil + Ammonia (R00974, EC 3.5.4.1). Catalysed by cytosine/creatinine deaminase: CK627_04145.
  Uracil <=> Pseudouridine 5'-phosphate. Uracil + D-Ribose 5-phosphate <=> Pseudouridine 5'-phosphate + H2O (R01055, EC 4.2.1.70). Catalysed by pseudouridylate synthase: CK627_08695.
  Cytidine <=> Cytosine. Cytidine + H2O <=> Cytosine + D-Ribose (R02137, EC 3.2.2.8). Catalysed by pyrimidine-specific ribonucleoside hydrolase: CK627_18770.
  Cytidine <=> Cytosine. Cytidine + Orthophosphate <=> Cytosine + alpha-D-Ribose 1-phosphate (R02296, EC 2.4.2.2). Catalysed by purine/pyrimidine-nucleoside phosphorylase: CK627_14475.
  CMP <=> Cytidine. ATP + Cytidine <=> ADP + CMP (R00513, EC 2.7.1.48). Catalysed by uridine kinase: CK627_14945.
  CMP <=> Cytidine. UTP + Cytidine <=> UDP + CMP (R00516). Catalysed by uridine kinase: CK627_14945.
  CMP <=> Cytidine. GTP + Cytidine <=> GDP + CMP (R00517, EC 2.7.1.48). Catalysed by uridine kinase: CK627_14945.
  CMP <=> Cytidine. dATP + Cytidine <=> dADP + CMP (R01548). Catalysed by uridine kinase: CK627_14945.
  CMP <=> Cytidine. dGTP + Cytidine <=> dGDP + CMP (R02091). Catalysed by uridine kinase: CK627_14945.
  CMP <=> Cytidine. dCTP + Cytidine <=> dCDP + CMP (R02371). Catalysed by uridine kinase: CK627_14945.
  CMP <=> Cytidine. dUTP + Cytidine <=> dUDP + CMP (R02372). Catalysed by uridine kinase: CK627_14945.
  CDP <=> CMP. ATP + CMP <=> ADP + CDP (R00512, EC 2.7.4.25). Catalysed by CMP/dCMP kinase: CK627_16970.
  dCTP <=> dUTP. dCTP + H2O <=> dUTP + Ammonia (R02325, EC 3.5.4.13). Catalysed by dCTP deaminase: CK627_14950.
  dUDP <=> dUMP. ATP + dUMP <=> ADP + dUDP (R02098, EC 2.7.4.9). Catalysed by dTMP kinase: CK627_15045.
  dUTP <=> UTP. UTP + Formate <=> dUTP + CO2 + H2O (R11635, EC 1.1.98.6). Catalysed by ribonucleoside-triphosphate reductase (formate): CK627_20010.
  CTP <=> dCTP. CTP + Formate <=> dCTP + CO2 + H2O (R11636, EC 1.1.98.6). Catalysed by ribonucleoside-triphosphate reductase (formate): CK627_20010.
  L-Serine <=> D-Serine (R00589, EC 5.1.1.10). Catalysed by amino-acid racemase: CK627_22380; amino-acid racemase: alr.
  D-Serine <=> Pyruvate. D-Serine <=> Pyruvate + Ammonia (R00221, EC 4.3.1.18). Catalysed by D-serine dehydratase: CK627_18960.
  L-Serine <=> Dehydroalanine. L-Serine <=> Dehydroalanine + H2O (R00590, EC 4.3.1.17). Catalysed by L-serine dehydratase: CK627_14460, CK627_14470.
  L-Serine <=> 5,10-Methylenetetrahydromethanopterin. L-Serine + 5,6,7,8-Tetrahydromethanopterin <=> 5,10-Methylenetetrahydromethanopterin + Glycine + H2O (R09099, EC 2.1.2.1). Catalysed by glycine hydroxymethyltransferase: glyA.
  Chitin <=> N-Acetyl-D-glucosamine. Chitin + H2O <=> N-Acetyl-D-glucosamine + Chitin (R01206, EC 3.2.1.14). Catalysed by chitinase: CK627_21340.
  N-Acetyl-D-glucosamine <=> N-Acetyl-alpha-D-glucosamine 1-phosphate. N-Acetyl-D-glucosamine + ATP <=> N-Acetyl-alpha-D-glucosamine 1-phosphate + ADP (R08968, EC 2.7.1.162, 2.7.1.-). Catalysed by N-acetylmuramate 1-kinase: CK627_21485.
  Chitin <=> Chitobiose. Chitin + H2O <=> Chitobiose + Chitin (R02334, EC 3.2.1.14). Catalysed by chitinase: CK627_21340.
  Chitobiose <=> N-Acetyl-D-glucosamine. Chitobiose + H2O <=> 2 N-Acetyl-D-glucosamine (R00022, EC 3.2.1.52). Catalysed by hexosaminidase: CK627_10260, CK627_18440.
  Uroporphyrinogen I <=> Coproporphyrinogen I. Uroporphyrinogen I <=> Coproporphyrinogen I + 4 CO2 (R04972, EC 4.1.1.37). Catalysed by uroporphyrinogen decarboxylase: CK627_07800.
  Heme <=> Heme O. Heme + H2O + trans,trans-Farnesyl diphosphate <=> Heme O + Diphosphate (R07411, EC 2.5.1.141). Catalysed by heme o synthase: CK627_11085.
  Hydroxyproline <=> L-1-Pyrroline-3-hydroxy-5-carboxylate. Hydroxyproline + NAD+ <=> L-1-Pyrroline-3-hydroxy-5-carboxylate + NADH + H+ (R03291, EC 1.5.1.2). Catalysed by pyrroline-5-carboxylate reductase: CK627_00305.
  Hydroxyproline <=> L-1-Pyrroline-3-hydroxy-5-carboxylate. Hydroxyproline + NADP+ <=> L-1-Pyrroline-3-hydroxy-5-carboxylate + NADPH + H+ (R03293, EC 1.5.1.2). Catalysed by pyrroline-5-carboxylate reductase: CK627_00305.
  alpha-D-Ribose 1-phosphate <=> D-Ribose 5-phosphate (R01057, EC 5.4.2.2, 5.4.2.7). Catalysed by phosphoglucomutase: CK627_18395; phosphopentomutase: CK627_00430.
  UMP <=> UTP. UTP + H2O <=> UMP + Diphosphate (R00662, EC 3.6.1.9, 3.6.1.-). Catalysed by nucleoside triphosphate diphosphatase: CK627_08030; nucleoside triphosphate pyrophosphatase: CK627_05830; UTP pyrophosphatase: CK627_16480.
  UMP <=> Uridine. UMP + H2O <=> Uridine + Orthophosphate (R00963, EC 3.1.3.5, 3.1.3.-). Catalysed by 5'-nucleotidase: CK627_09990, CK627_16470; 5'-nucleotidase: CK627_12560; 5'/3'-nucleotidase: CK627_08065; pyrimidine 5'-nucleotidase: CK627_15795; 5'-nucleotidase / UDP-sugar diphosphatase: CK627_21190.
  UMP <=> Uracil. UMP + Diphosphate <=> Uracil + 5-Phospho-alpha-D-ribose 1-diphosphate (R00966, EC 2.4.2.9). Catalysed by uracil phosphoribosyltransferase: CK627_11700.
  UMP <=> Uridine. UTP + Uridine <=> UDP + UMP (R00967). Catalysed by uridine kinase: CK627_14945.
  UMP <=> Uridine. GTP + Uridine <=> GDP + UMP (R00968, EC 2.7.1.48). Catalysed by uridine kinase: CK627_14945.
  UMP <=> Uridine. ITP + Uridine <=> IDP + UMP (R00970). Catalysed by uridine kinase: CK627_14945.
  UMP <=> Uridine. dGTP + Uridine <=> dGDP + UMP (R01880). Catalysed by uridine kinase: CK627_14945.
  UMP <=> Uridine. dTTP + Uridine <=> dTDP + UMP (R02097). Catalysed by uridine kinase: CK627_14945.
  UMP <=> Uridine. dCTP + Uridine <=> dCDP + UMP (R02327). Catalysed by uridine kinase: CK627_14945.
  UMP <=> Uridine. dUTP + Uridine <=> dUDP + UMP (R02332). Catalysed by uridine kinase: CK627_14945.
  UMP <=> Uracil. UMP + H2O <=> Uracil + D-Ribose 5-phosphate (R12955, EC 3.2.2.10). Catalysed by pyrimidine/purine-5'-nucleotide nucleosidase: CK627_20370.
  Riboflavin <=> FMN. FMN + H2O <=> Riboflavin + Orthophosphate (R00548, EC 3.1.3.102, 3.1.3.2). Catalysed by acid phosphatase (class B): CK627_05920; FMN hydrolase / 5-amino-6-(5-phospho-D-ribitylamino)uracil phosphatase: CK627_06190.
  Thiamin diphosphate <=> Thiamin monophosphate. Thiamin diphosphate + H2O <=> Thiamin monophosphate + Orthophosphate (R00615, EC 3.6.1.-). Catalysed by ribosome biogenesis GTPase / thiamine phosphate phosphatase: CK627_08455.
  Thiamin diphosphate <=> Thiamin triphosphate. Thiamin diphosphate + ADP <=> Thiamin triphosphate + AMP (R11319, EC 2.7.4.3). Catalysed by adenylate kinase: CK627_13565.
  Inositol 1-phosphate <=> myo-Inositol. Inositol 1-phosphate + H2O <=> myo-Inositol + Orthophosphate (R01185, EC 3.1.3.25). Catalysed by myo-inositol-1(or 4)-monophosphatase: CK627_17455.
  2-Polyprenyl-6-methoxyphenol <=> 2-Polyprenyl-6-methoxy-1,4-benzoquinone. 2-Polyprenyl-6-methoxyphenol + Oxygen <=> 2-Polyprenyl-6-methoxy-1,4-benzoquinone + H2O (R08773, EC 1.14.13.-). Catalysed by 2-octaprenyl-6-methoxyphenol hydroxylase: CK627_17420.
  2-Polyprenyl-6-methoxy-1,4-benzoquinone <=> 2-Polyprenyl-3-methyl-6-methoxy-1,4-benzoquinone. 2-Polyprenyl-6-methoxy-1,4-benzoquinone + S-Adenosyl-L-methionine <=> 2-Polyprenyl-3-methyl-6-methoxy-1,4-benzoquinone + S-Adenosyl-L-homocysteine (R08774). Catalysed by demethylmenaquinone methyltransferase / 2-methoxy-6-polyprenyl-1,4-benzoquinol methylase: CK627_04155.
  2-Polyprenyl-3-methyl-6-methoxy-1,4-benzoquinone <=> 2-Polyprenyl-3-methyl-5-hydroxy-6-methoxy-1,4-benzoquinone. 2-Polyprenyl-3-methyl-6-methoxy-1,4-benzoquinone + Reduced acceptor + Oxygen <=> 2-Polyprenyl-3-methyl-5-hydroxy-6-methoxy-1,4-benzoquinone + Acceptor + H2O (R08775, EC 1.14.13.-). Catalysed by 3-demethoxyubiquinol 3-hydroxylase: ubiF.
  Links Ubiquinol and Ubiquinone. 2 Ubiquinol + Oxygen + 4 H+ <=> 2 Ubiquinone + 2 H2O + 4 H+ (R11325, EC 7.1.1.7). Catalysed by cytochrome bd ubiquinol oxidase subunit I: CK627_00220, CK627_17855; cytochrome bd ubiquinol oxidase subunit II: cydB (CK627_00215), cydB (CK627_17850).
  Links Ubiquinol and Ubiquinone. 2 Ubiquinol + Oxygen + 8 H+ <=> 2 Ubiquinone + 2 H2O + 8 H+ (R11335, EC 7.1.1.3). Catalysed by cytochrome o ubiquinol oxidase subunit II: CK627_11065; cytochrome o ubiquinol oxidase subunit I: CK627_11070.

Name of this pathway: Metabolic pathways - Aeromonas dhakensis
KEGG pathway adh01100
